Aminosugars metabolism in Saccharomyces cerevisiae S288C
Subsystem of iFF708 (Sophlechim/Modelagem-in-silico-de-plataformas-microbianas-em-escala-gen-mica), a genome-scale metabolic model of Saccharomyces cerevisiae S288C. It holds 4 reactions and 4 genes.

1. (DL)-glycerol-3-phosphatase 2 (HOR2), EC 3.1.3.-
   sn-glycerol 3-phosphate_C3H9O6P → glycerol_C3H8O3 + phosphate_H3O4P  (cytosol)
   Genes: GPP2 [YER062C]

2. (DL)-glycerol-3-phosphatase 1 (RHR2), EC 3.1.3.-
   sn-glycerol 3-phosphate_C3H9O6P → glycerol_C3H8O3 + phosphate_H3O4P  (cytosol)
   Genes: GPP1 [YIL053W]

3. Chitin deacetylase 2 (CDA2), EC 3.5.1.41
   chitin → acetate_C2H4O2 + chitosan  (cytosol)
   Genes: CDA2 [YLR308W]

4. Chitin deacetylase 1 (CDA1), EC 3.5.1.41
   chitin → acetate_C2H4O2 + chitosan  (cytosol)
   Genes: CDA1 [YLR307W]